Cardiolipin Biosynthesis CL(a-13:0/a-17:0/i-18:0/i-17:0) (SMP0044514, PW045418)

Organism: Homo sapiens
Category: Disease

Summary:
Cardiolipin (CL) is an important component of the inner mitochondrial membrane where it constitutes about 20% of the total lipid composition. It is essential for the optimal function of numerous enzymes that are involved in mitochondrial energy metabolism. (Wikipedia) Cardiolipin biosynthesis occurs mainly in the mitochondria, but there also exists an alternative synthesis route for CDP-diacylglycerol that takes place in the endoplasmic reticulum. This second route may supplement this pathway. All membrane-localized enzymes are coloured dark green in the image. First, dihydroxyacetone phosphate (or glycerone phosphate) from glycolysis is used by the cytosolic enzyme glycerol-3-phosphate dehydrogenase [NAD(+)] to synthesize sn-glycerol 3-phosphate. Second, the mitochondrial outer membrane enzyme glycerol-3-phosphate acyltransferase esterifies an acyl-group to the sn-1 position of sn-glycerol 3-phosphate to form 1-acyl-sn-glycerol 3-phosphate (lysophosphatidic acid or LPA). Third, the enzyme 1-acyl-sn-glycerol-3-phosphate acyltransferase converts LPA into phosphatidic acid (PA or 1,2-diacyl-sn-glycerol 3-phosphate) by esterifying an acyl-group to the sn-2 position of the glycerol backbone. PA is then transferred to the inner mitochondrial membrane to continue cardiolipin synthesis. Fourth, magnesium-dependent phosphatidate cytidylyltransferase catalyzes the conversion of PA into CDP-diacylglycerol. Fifth, CDP-diacylglycerol--glycerol-3-phosphate 3-phosphatidyltransferase synthesizes phosphatidylglycerophosphate (PGP). Sixth, phosphatidylglycerophosphatase and protein-tyrosine phosphatase dephosphorylates PGP to form phosphatidylglycerol (PG). Last, cardiolipin synthase catalyzes the synthesis of cardiolipin by transferring a phosphatidyl group from a second CDP-diacylglycerol to PG. It requires a divalent metal cation cofactor. Newly synthesized cardiolipins undergo remodeling, a process carried out by the enzyme tafazzin. A mutated tafazzin gene disrupts this post-synthetic remodeling and causes Barth syndrome (BTHS), an X-linked human disease (PMID: 16973164). BTHS patients seem to lack acyl specificity and consequently, many potential cardiolipin species can exist (PMID: 16226238).

Reactions:
1. NADH + Dihydroxyacetone phosphate + Hydrogen Ion => NAD + Glycerol 3-phosphate; catalysed by Glycerol-3-phosphate dehydrogenase [NAD(+)], cytoplasmic (GPD1)
2. Anteisotridecanoyl-CoA + Glycerol 3-phosphate => Coenzyme A + LPA(a-13:0/0:0); catalysed by Glycerol-3-phosphate acyltransferase 1, mitochondrial (GPAM)
3. Anteisoheptadecanoyl-CoA + LPA(a-13:0/0:0) => Coenzyme A + PA(a-13:0/a-17:0); catalysed by 1-acyl-sn-glycerol-3-phosphate acyltransferase epsilon (AGPAT5)
4. Cytidine triphosphate + PA(a-13:0/a-17:0) => CDP-DG(a-13:0/a-17:0) + Pyrophosphate; catalysed by Phosphatidate cytidylyltransferase 2 (CDS2); EC 2.7.7.41
5. CDP-DG(a-13:0/a-17:0) + Glycerol 3-phosphate => Cytidine monophosphate + PGP(a-13:0/a-17:0); catalysed by CDP-diacylglycerol--glycerol-3-phosphate 3-phosphatidyltransferase, mitochondrial (PGS1); EC 2.7.8.5
6. Water + PGP(a-13:0/a-17:0) => PG(a-13:0/a-17:0) + Phosphate; catalysed by Phosphatidylglycerophosphatase and protein-tyrosine phosphatase 1 (PTPMT1)
7. PG(a-13:0/a-17:0) + CDP-DG(i-18:0/i-17:0) => Cytidine monophosphate + CL(a-13:0/a-17:0/i-18:0/i-17:0); catalysed by Cardiolipin synthase (CRLS1)

Linked pathways:
Glycolysis via Dihydroxyacetone phosphate

Proteins:
Phosphatidate cytidylyltransferase 2 (CDS2, O95674); Cardiolipin synthase (CRLS1, Q9UJA2); CDP-diacylglycerol--glycerol-3-phosphate 3-phosphatidyltransferase, mitochondrial (PGS1, Q32NB8); Glycerol-3-phosphate acyltransferase 1, mitochondrial (GPAM, Q9HCL2); Glycerol-3-phosphate dehydrogenase [NAD(+)], cytoplasmic (GPD1, P21695); Phosphatidylglycerophosphatase and protein-tyrosine phosphatase 1 (PTPMT1, Q8WUK0); 1-acyl-sn-glycerol-3-phosphate acyltransferase epsilon (AGPAT5, Q9NUQ2)

Metabolites:
Anteisoheptadecanoyl-CoA; Anteisotridecanoyl-CoA; CDP-DG(a-13:0/a-17:0); CDP-DG(i-18:0/i-17:0); CL(a-13:0/a-17:0/i-18:0/i-17:0); Coenzyme A; Cytidine monophosphate; Cytidine triphosphate; Dihydroxyacetone phosphate; Glycerol 3-phosphate; Hydrogen Ion; LPA(a-13:0/0:0); NAD; NADH; PA(a-13:0/a-17:0); PG(a-13:0/a-17:0); PGP(a-13:0/a-17:0); Phosphate; Pyrophosphate; Water

References:
PMID 16678169, PMID 21173190, PMID 22409430, PMID 18238778, PMID 16460752, PMID 24549054, PMID 7772607, PMID 14702039, PMID 17974005